Rhodosporidium toruloides-GEM_v1.3.0 (SysBioChalmers/MESBcourse): Pentose phosphate pathway
Organism: Rhodotorula toruloides NP11
40 reactions and 19 genes.
The model file names no subsystems; reactions are grouped by the subsystem or pathway that their identifiers have in BiGG, VMH, KEGG or MetaCyc, so a group may be only a fragment of its pathway.

1. deoxyribokinase (r_0332), EC 2.7.1.15
   0.207366 prot_M7WZA8 + 2-deoxy-D-ribose + ATP => 2-deoxy-D-ribose 5-phosphate + ADP + H+  (cytoplasm)
   Genes: RHTO_07507
   Rhea 30871; KEGG R02750; MetaNetX MNXR118567;MNXR126494;MNXR141961
   Note: Included by getModelFromHomology

2. ribokinase (r_0969), EC 2.7.1.15
   0.207366 prot_M7WZA8 + ATP + D-ribose => ADP + H+ + ribose-5-phosphate  (cytoplasm)
   Genes: RHTO_07507
   KEGG R01051; MetaNetX MNXR103431;MNXR106804
   Note: Included by getModelFromHomology

3. phosphopentomutase (reversible) (r_0907_REV_EXP_1), EC 5.4.2.2, 5.4.2.7
   0.0461635 prot_M7WTV5 + ribose-5-phosphate => alpha-D-ribose 1-phosphate(2-)  (cytoplasm)
   Genes: RHTO_01766
   KEGG R01057; MetaNetX MNXR103115;MNXR106810
   Note: Included by getModelFromHomology

4. phosphopentomutase (r_0907_EXP_1), EC 5.4.2.2, 5.4.2.7
   0.0461635 prot_M7WTV5 + alpha-D-ribose 1-phosphate(2-) => ribose-5-phosphate  (cytoplasm)
   Genes: RHTO_01766
   KEGG R01057; MetaNetX MNXR103115;MNXR106810
   Note: Included by getModelFromHomology

5. phosphopentomutase (reversible) (r_0907_REV_EXP_2), EC 5.4.2.2, 5.4.2.7
   0.042389 prot_M7WYL9 + ribose-5-phosphate => alpha-D-ribose 1-phosphate(2-)  (cytoplasm)
   Genes: RHTO_07820
   KEGG R01057; MetaNetX MNXR103115;MNXR106810
   Note: Included by getModelFromHomology

6. phosphopentomutase (r_0907_EXP_2), EC 5.4.2.2, 5.4.2.7
   0.042389 prot_M7WYL9 + alpha-D-ribose 1-phosphate(2-) => ribose-5-phosphate  (cytoplasm)
   Genes: RHTO_07820
   KEGG R01057; MetaNetX MNXR103115;MNXR106810
   Note: Included by getModelFromHomology

7. phosphoribosylpyrophosphate synthetase (r_0916_EXP_1), EC 2.7.6.1
   16.6734 prot_M7XKF0 + ATP + ribose-5-phosphate => AMP + H+ + PRPP  (cytoplasm)
   Genes: RHTO_02591
   KEGG R01049; MetaNetX MNXR103215;MNXR106802
   Note: Included by getModelFromHomology

8. phosphoribosylpyrophosphate synthetase (r_0916_EXP_2), EC 2.7.6.1
   17.4057 prot_M7XHB5 + ATP + ribose-5-phosphate => AMP + H+ + PRPP  (cytoplasm)
   Genes: RHTO_04328
   KEGG R01049; MetaNetX MNXR103215;MNXR106802
   Note: Included by getModelFromHomology

9. ribose-5-phosphate isomerase (reversible) (r_0982_REV), EC 5.3.1.6
   0.000193504 prot_M7WUP8 + ribose-5-phosphate => D-ribulose 5-phosphate  (cytoplasm)
   Genes: RHTO_06311
   KEGG R01056; MetaNetX MNXR104084;MNXR106809
   Note: Included by getModelFromHomology

10. ribose-5-phosphate isomerase (r_0982), EC 5.3.1.6
   0.000254546 prot_M7WUP8 + D-ribulose 5-phosphate => ribose-5-phosphate  (cytoplasm)
   Genes: RHTO_06311
   KEGG R01056; MetaNetX MNXR104084;MNXR106809
   Note: Included by getModelFromHomology

11. transketolase 1 (r_1049_EXP_1), EC 2.2.1.1
   0.171102 prot_M7XNL9 + D-xylulose 5-phosphate + ribose-5-phosphate => glyceraldehyde 3-phosphate + sedoheptulose 7-phosphate  (cytoplasm)
   Genes: RHTO_03248
   KEGG R01641; MetaNetX MNXR104868;MNXR107105
   Note: Included by getModelFromHomology

12. fructose-bisphosphate aldolase (reversible) (r_0450_REV), EC 4.1.2.13
   5822.08 prot_M7X5F4 + dihydroxyacetone phosphate + glyceraldehyde 3-phosphate => D-fructose 1,6-bisphosphate  (cytoplasm)
   Genes: RHTO_03043
   Rhea 14729; KEGG R01068; MetaNetX MNXR99459;MNXR124532
   Note: Included by getModelFromHomology

13. fructose-bisphosphatase (r_0449), EC 3.1.3.11
   0.174304 prot_M7XYF6 + D-fructose 1,6-bisphosphate + H2O => D-fructose 6-phosphate + phosphate  (cytoplasm)
   Genes: RHTO_03046
   Rhea 11064; MetaNetX MNXR99465
   Note: Included by getModelFromHomology

14. glucose-6-phosphate isomerase (reversible) (r_0467_REV), EC 5.3.1.9
   0.0262021 prot_M7WNZ9 + D-fructose 6-phosphate => D-glucose 6-phosphate  (cytoplasm)
   Genes: RHTO_04058
   MetaNetX MNXR102535
   Note: Included by getModelFromHomology

15. glucose 6-phosphate dehydrogenase (r_0466), EC 1.1.1.49
   0.00464206 prot_M7WR01 + D-glucose 6-phosphate + NADP(+) => 6-O-phosphono-D-glucono-1,5-lactone + H+ + NADPH  (cytoplasm)
   Genes: RHTO_07853
   Rhea 15841; KEGG R00835; MetaNetX MNXR99907
   Note: Included by getModelFromHomology

16. 6-phosphogluconolactonase (r_0091), EC 3.1.1.31
   0.00245134 prot_M7WWW0 + 6-O-phosphono-D-glucono-1,5-lactone + H2O => 6-phospho-D-gluconate + H+  (cytoplasm)
   Genes: RHTO_07939
   Rhea 12556; KEGG R02035; MetaNetX MNXR102539
   Note: Included by getModelFromHomology

17. phosphogluconate dehydrogenase (r_0889), EC 1.1.1.44
   0.199658 prot_M7X3Z4 + 6-phospho-D-gluconate + NADP(+) => CO2 + D-ribulose 5-phosphate + NADPH  (cytoplasm)
   Genes: RHTO_02788
   Rhea 10116; KEGG R01528; MetaNetX MNXR100389
   Note: Included by getModelFromHomology

18. ribulose 5-phosphate 3-epimerase (r_0984), EC 5.1.3.1
   0.000994444 prot_M7XEA2 + D-ribulose 5-phosphate => D-xylulose 5-phosphate  (cytoplasm)
   Genes: RHTO_05984
   Rhea 13677; KEGG R01529; MetaNetX MNXR104083
   Note: Included by getModelFromHomology

19. ribulose 5-phosphate 3-epimerase (reversible) (r_0984_REV), EC 5.1.3.1
   0.0054312 prot_M7XEA2 + D-xylulose 5-phosphate => D-ribulose 5-phosphate  (cytoplasm)
   Genes: RHTO_05984
   Rhea 13677; KEGG R01529; MetaNetX MNXR104083
   Note: Included by getModelFromHomology

20. transketolase 1 (r_1049_EXP_2), EC 2.2.1.1
   0.17074 prot_M7WY13 + D-xylulose 5-phosphate + ribose-5-phosphate => glyceraldehyde 3-phosphate + sedoheptulose 7-phosphate  (cytoplasm)
   Genes: RHTO_03251
   KEGG R01641; MetaNetX MNXR104868;MNXR107105
   Note: Included by getModelFromHomology

21. transaldolase (r_1048), EC 2.2.1.2
   0.765363 prot_M7X0R7 + glyceraldehyde 3-phosphate + sedoheptulose 7-phosphate => D-erythrose 4-phosphate + D-fructose 6-phosphate  (cytoplasm)
   Genes: RHTO_06955
   Rhea 17053; KEGG R01827; MetaNetX MNXR104715
   Note: Included by getModelFromHomology

22. sedoheptulose 1,7-bisphosphate D-glyceraldehyde-3-phosphate-lyase (reversible) (r_0990_REV), EC 4.1.2.13
   5822.08 prot_M7X5F4 + D-erythrose 4-phosphate + dihydroxyacetone phosphate => sedoheptulose 1,7-bisphosphate  (cytoplasm)
   Genes: RHTO_03043
   Rhea 30167; KEGG R01829; MetaNetX MNXR99461
   Note: Included by getModelFromHomology

23. sedoheptulose 1,7-bisphosphate D-glyceraldehyde-3-phosphate-lyase (r_0990), EC 4.1.2.13
   3881.39 prot_M7X5F4 + sedoheptulose 1,7-bisphosphate => D-erythrose 4-phosphate + dihydroxyacetone phosphate  (cytoplasm)
   Genes: RHTO_03043
   Rhea 30167; KEGG R01829; MetaNetX MNXR99461
   Note: Included by getModelFromHomology

24. transaldolase (reversible) (r_1048_REV), EC 2.2.1.2
   0.434486 prot_M7X0R7 + D-erythrose 4-phosphate + D-fructose 6-phosphate => glyceraldehyde 3-phosphate + sedoheptulose 7-phosphate  (cytoplasm)
   Genes: RHTO_06955
   Rhea 17053; KEGG R01827; MetaNetX MNXR104715
   Note: Included by getModelFromHomology

25. transketolase 1 (reversible) (r_1049_REV_EXP_1), EC 2.2.1.1
   0.171102 prot_M7XNL9 + glyceraldehyde 3-phosphate + sedoheptulose 7-phosphate => D-xylulose 5-phosphate + ribose-5-phosphate  (cytoplasm)
   Genes: RHTO_03248
   KEGG R01641; MetaNetX MNXR104868;MNXR107105
   Note: Included by getModelFromHomology

26. transketolase 2 (r_1050_EXP_1), EC 2.2.1.1
   0.171102 prot_M7XNL9 + D-erythrose 4-phosphate + D-xylulose 5-phosphate => D-fructose 6-phosphate + glyceraldehyde 3-phosphate  (cytoplasm)
   Genes: RHTO_03248
   Rhea 27626; KEGG R01830; MetaNetX MNXR104869
   Note: Included by getModelFromHomology

27. phosphofructokinase (r_0886), EC 2.7.1.11
   0.0728883 prot_M7X6S3 + ATP + D-fructose 6-phosphate => ADP + D-fructose 1,6-bisphosphate + H+  (cytoplasm)
   Genes: RHTO_00494
   Rhea 16109; MetaNetX MNXR102507
   Note: Included by getModelFromHomology

28. fructose-bisphosphate aldolase (r_0450), EC 4.1.2.13
   0.18053 prot_M7X5F4 + D-fructose 1,6-bisphosphate => dihydroxyacetone phosphate + glyceraldehyde 3-phosphate  (cytoplasm)
   Genes: RHTO_03043
   Rhea 14729; KEGG R01068; MetaNetX MNXR99459;MNXR124532
   Note: Included by getModelFromHomology

29. D-fructose 1-phosphate D-glyceraldehyde-3-phosphate-lyase (reversible) (r_0322_REV), EC 4.1.2.13
   5822.08 prot_M7X5F4 + D-glyceraldehyde + dihydroxyacetone phosphate => D-fructose 1-phosphate  (cytoplasm)
   Genes: RHTO_03043
   Rhea 30851; KEGG R02568; MetaNetX MNXR99460
   Note: Included by getModelFromHomology

30. D-fructose 1-phosphate D-glyceraldehyde-3-phosphate-lyase (r_0322), EC 4.1.2.13
   1.91516 prot_M7X5F4 + D-fructose 1-phosphate => D-glyceraldehyde + dihydroxyacetone phosphate  (cytoplasm)
   Genes: RHTO_03043
   Rhea 30851; KEGG R02568; MetaNetX MNXR99460
   Note: Included by getModelFromHomology

31. transketolase 1 (reversible) (r_1049_REV_EXP_2), EC 2.2.1.1
   0.17074 prot_M7WY13 + glyceraldehyde 3-phosphate + sedoheptulose 7-phosphate => D-xylulose 5-phosphate + ribose-5-phosphate  (cytoplasm)
   Genes: RHTO_03251
   KEGG R01641; MetaNetX MNXR104868;MNXR107105
   Note: Included by getModelFromHomology

32. transketolase 2 (r_1050_EXP_2), EC 2.2.1.1
   0.17074 prot_M7WY13 + D-erythrose 4-phosphate + D-xylulose 5-phosphate => D-fructose 6-phosphate + glyceraldehyde 3-phosphate  (cytoplasm)
   Genes: RHTO_03251
   Rhea 27626; KEGG R01830; MetaNetX MNXR104869
   Note: Included by getModelFromHomology

33. transketolase 2 (reversible) (r_1050_REV_EXP_1), EC 2.2.1.1
   0.171102 prot_M7XNL9 + D-fructose 6-phosphate + glyceraldehyde 3-phosphate => D-erythrose 4-phosphate + D-xylulose 5-phosphate  (cytoplasm)
   Genes: RHTO_03248
   Rhea 27626; KEGG R01830; MetaNetX MNXR104869
   Note: Included by getModelFromHomology

34. phosphoketolase (t_0081), EC 4.1.2.9
   0.681294 prot_M7WGA7 + D-xylulose 5-phosphate + phosphate => acetyl-phosphate + glyceraldehyde 3-phosphate + H2O  (cytoplasm)
   Genes: RHTO_04463
   Rhea 10468; KEGG R01621; MetaNetX MNXR107093

35. transketolase 2 (reversible) (r_1050_REV_EXP_2), EC 2.2.1.1
   0.17074 prot_M7WY13 + D-fructose 6-phosphate + glyceraldehyde 3-phosphate => D-erythrose 4-phosphate + D-xylulose 5-phosphate  (cytoplasm)
   Genes: RHTO_03251
   Rhea 27626; KEGG R01830; MetaNetX MNXR104869
   Note: Included by getModelFromHomology

36. phosphofructokinase (s7p) (r_0887), EC 2.7.1.11
   0.0728883 prot_M7X6S3 + ATP + sedoheptulose 7-phosphate => ADP + H+ + sedoheptulose 1,7-bisphosphate  (cytoplasm)
   Genes: RHTO_00494
   Rhea 31443; KEGG R01843; MetaNetX MNXR102510
   Note: Included by getModelFromHomology

37. glucose-6-phosphate isomerase (r_0467), EC 5.3.1.9
   0.00615963 prot_M7WNZ9 + D-glucose 6-phosphate => D-fructose 6-phosphate  (cytoplasm)
   Genes: RHTO_04058
   MetaNetX MNXR102535
   Note: Included by getModelFromHomology

38. phosphoglucomutase (r_0888), EC 5.4.2.2
   0.042389 prot_M7WYL9 + D-glucose 6-phosphate => D-glucose 1-phosphate  (cytoplasm)
   Genes: RHTO_07820
   KEGG R08639; MetaNetX MNXR102548;MNXR140129
   Note: Included by getModelFromHomology

39. phosphoglucomutase (reversible) (r_0888_REV), EC 5.4.2.2
   0.042389 prot_M7WYL9 + D-glucose 1-phosphate => D-glucose 6-phosphate  (cytoplasm)
   Genes: RHTO_07820
   KEGG R08639; MetaNetX MNXR102548;MNXR140129
   Note: Included by getModelFromHomology

40. ATP:D-Gluconate 6-phosphotransferase (r_4232), EC 2.7.1.12
   0.806404 prot_M7XKN4 + ATP + D-gluconate => 6-phospho-D-gluconate + ADP + H+  (cytoplasm)
   Genes: RHTO_02661
   Rhea 19433; KEGG R01737; MetaNetX MNXR100390
   Note: Included by getModelFromHomology